Nitrogen metabolism in Escherichia coli STEC EH250
Subsystem of AGORA2 Escherichia coli STEC EH250, a genome-scale metabolic model of Escherichia coli STEC EH250, version 2.01. It holds 6 reactions and 3 genes.

1. carbamate hydro-lyase (CBMTHL), EC 4.2.1.104
   Cyanate + H2O => Carbamate  (cytosol)
   Genes: ECSTECEH250_RS21485

2. carbamate hydro-lyase (CBMTHL2), EC 4.2.1.104
   Carbamate + 2 H+ <=> CO2 + Ammonium  (cytosol)
   Genes: ECSTECEH250_RS21485

3. Cyanate C-N-lyase (CYNTCNL)
   Cyanate + H+ + Bicarbonate <=> Carbamate + CO2  (cytosol)
   Genes: ECSTECEH250_RS21485

4. nitric oxide dioxygenase (NODOx), EC 1.14.12.17
   NADH + 2 Nitric oxide + 2 O2 => H+ + NAD+ + 2 Nitrate  (cytosol)
   Genes: 754087.3.3061_88.peg

5. nitric oxide dioxygenase (NODOy), EC 1.14.12.17
   NADPH + 2 Nitric oxide + 2 O2 => H+ + NADP+ + 2 Nitrate  (cytosol)
   Genes: 754087.3.3061_88.peg

6. Ureidoglycolate hydrolase (UGLYCH), EC 3.5.3.19
   H2O + 2 H+ + (-)-Ureidoglycolate => CO2 + glyoxylate + 2 Ammonium  (cytosol)
   Genes: ECSTECEH250_RS20680